One subsystem of Model Exported from COBRA Toolbox (emilpaulitz/PCM), a genome-scale metabolic model of an organism or community that the file does not name: 6 reactions and 2 genes.

reaction | equation | compartment | EC | gene rule | PMID
ATP:glycerol 3-phosphotransferase | Adenosine 5-triphosphate + Glycerol + 0.446876 prot_standard → Adenosine 5-diphosphate + H+, proton + sn-Glycerol 3-phosphate | chloroplast | 2.7.1.30 | - | -
ATP:glycerol 3-phosphotransferase (reversible) | Adenosine 5-diphosphate + H+, proton + sn-Glycerol 3-phosphate + 0.446876 prot_standard → Adenosine 5-triphosphate + Glycerol | chloroplast | 2.7.1.30 | - | -
glycerol:NAD+ oxidoreductase | Glycerol + NAD+ + 0.446876 prot_standard → NADH + H+, proton + D-Glyceraldehyde | chloroplast | 1.1.1.21, 1.1.1.72 | - | -
UDP-sulfoquinovose synthase | UDP-Glucose + H+, proton + Sulfite + 125.778 prot_G01044 → H2O, water + UDP-6-sulfoquinovose | chloroplast | 3.13.1.1 | ATKyr_1_4G40350 | -
D-glyceraldehyde:NAD+ oxidoreductase | H2O, water + D-Glyceraldehyde + NAD+ + 0.933783 prot_Q8W033 → NADH + 2 H+, proton + Glycerate | chloroplast | 1.2.1.3 | At4g34240 | -
glycerol:NADP+ oxidoreductase | NADP+ + Glycerol + 0.446876 prot_standard → NADPH + H+, proton + D-Glyceraldehyde | chloroplast | 1.1.1.2, 1.1.1.21, 1.1.1.372, 1.1.1.72 | - | -

Subsystem: glycerolipid metabolism